1950508.0 (lanl/friendlyNets): Peptidoglycan biosynthesis
Organism: Bacteroidales bacterium UBA3742
6 reactions and 7 genes.
The model file names no subsystems; reactions are grouped by the subsystem or pathway that their identifiers have in BiGG, VMH, KEGG or MetaCyc, so a group may be only a fragment of its pathway.

- Undecaprenyl-diphospho-N-acetylmuramoyl-(N-acetylglucosamine)-L-alanyl-gamma-D-glutamyl-L-lysyl-D-alanyl-D-alanine + ATP + NH3 => Undecaprenyl-diphospho-N-acetylmuramoyl-(N-acetylglucosamine)-L-alanyl-D-isoglutaminyl-L-lysyl-D-alanyl-D-alanine + ADP + Phosphate + H+ in the cytosol. Undecaprenyl-diphospho-N-acetylmuramoyl-(N-acetylglucosamine)-L-alanyl-gamma-D-glutamyl-L-lysyl-D-alanyl-D-alanine:ammonia ligase (ADP-forming) (EC 6.3.5.-), encoded by MDA3823740.1.
- Ala-Ala + UDP-N-acetylmuramoyl-L-alanyl-gamma-D-glutamyl-L-lysine + ATP => ADP + Phosphate + H+ + UDPMurAc(oyl-L-Ala-D-gamma-Glu-L-Lys-D-Ala-D-Ala) in the cytosol. UDP-N-acetylmuramoyl-L-alanyl-D-glutamyl-L-lysine:alanyl-D-alanine (EC 6.3.2.10), encoded by MDA3823062.1 or MDA3821583.1 or MDA3823487.1.
- Undecaprenylphosphate + UDPMurAc(oyl-L-Ala-D-gamma-Glu-L-Lys-D-Ala-D-Ala) <=> MurAc(oyl-L-Ala-D-gamma-Glu-L-Lys-D-Ala-D-Ala)-diphospho- undecaprenol + UMP in the cytosol. UDPMurAc(oyl-L-Ala-D-gamma-Glu-L-Lys-D-Ala-D-Ala):undecaprenyl-phosphate phospho-N-acetylmuramoyl-pentapeptide-transferase (EC 2.7.8.13), encoded by MDA3821582.1 or MDA3823564.1.
- UDP-N-acetylmuramoyl-L-alanyl-D-glutamyl-6-carboxy-L-lysyl-D-alanyl- D-alanine + Undecaprenylphosphate <=> Undecaprenyl-diphospho-N-acetylmuramoyl-L-alanyl-D-glutamyl-meso-2-6-diaminopimeloyl-D-alanyl-D-alanine + UMP in the cytosol. UDP-N-acetylmuramoyl-L-alanyl-gamma-D-glutamyl-meso-2,6-diaminopimeloyl-D-alanyl-D-alanine:undecaprenyl-phosphate phospho-N-acetylmuramoyl-pentapeptide-transferase (EC 2.7.8.13), encoded by MDA3821582.1 or MDA3823564.1.
- UDP-N-acetylglucosamine + Undecaprenyl-diphospho-N-acetylmuramoyl-L-alanyl-D-glutamyl-meso-2-6-diaminopimeloyl-D-alanyl-D-alanine => UDP + Undecaprenyl-diphospho-N-acetylmuramoyl--N-acetylglucosamine-L-ala-D-glu-meso-2-6-diaminopimeloyl-D-ala-D-ala in the cytosol. UDP-N-acetyl-D-glucosamine:undecaprenyl-diphospho-N-acetylmuramoyl-L-alanyl-gamma-D-glutamyl-meso-2,6-diaminopimeloyl-D-alanyl-D-alanine 4-beta-N-acetylglucosaminlytransferase (EC 2.4.1.227), no gene assigned.
- H2O + Bactoprenyl diphosphate => Phosphate + 2 H+ + Undecaprenylphosphate in the cytosol. Undecaprenyl-diphosphate phosphohydrolase (EC 3.6.1.27), encoded by MDA3822940.1.

Genes: MDA3821582.1, MDA3823564.1, MDA3823740.1, MDA3823062.1, MDA3821583.1, MDA3823487.1, MDA3822940.1